AGORA2 Campylobacter jejuni subsp jejuni LMG 23216: Phenylalanine metabolism
Organism: Campylobacter jejuni subsp jejuni LMG 23216
11 reactions and 11 genes.

reaction | equation | compartment | EC | gene rule | PMID
3-deoxy-D-arabino-heptulosonate 7-phosphate synthetase | D-Erythrose 4-phosphate + H2O + Phosphoenolpyruvate → 2-Dehydro-3-deoxy-D-arabino-heptonate 7-phosphate + phosphate | cytosol | 4.1.2.15 | CJE100_RS01890 and unknown genes | -
3-dehydroquinate synthase | 2-Dehydro-3-deoxy-D-arabino-heptonate 7-phosphate → 3-Dehydroquinate + phosphate | cytosol | 4.2.3.4 | - | -
3-dehydroquinate dehydratase, irreversible | 3-Dehydroquinate → 3-Dehydroshikimate + H2O | cytosol | 4.2.1.10 | CJE100_RS00770 or WP_002852001.1 | -
shikimate dehydrogenase | 3-Dehydroshikimate + H+ + NADPH ⇌ NADP+ + Shikimate | cytosol | 1.1.1.25 | CJE100_RS04995 or WP_002870805.1 | -
shikimate kinase | ATP + Shikimate → ADP + H+ + Shikimate 5-phosphate | cytosol | 2.7.1.71 | 889239.3.518_1.peg | -
3-phosphoshikimate 1-carboxyvinyltransferase | Phosphoenolpyruvate + Shikimate 5-phosphate ⇌ 5-O-(1-Carboxyvinyl)-3-phosphoshikimate + phosphate | cytosol | 2.5.1.19 | - | -
chorismate synthase | 5-O-(1-Carboxyvinyl)-3-phosphoshikimate → chorismate + phosphate | cytosol | 4.2.3.5 | 889239.3.1094_9.peg | -
chorismate mutase | chorismate → Prephenate | cytosol | 5.4.99.5 | 889239.3.446_10_13.peg | -
L-arogenate:2-oxoglutarate aminotransferase | L-Arogenate + Oxaloacetate ⇌ L-aspartate + Prephenate | cytosol | 2.6.1.57 | 889239.3.1341_21.peg or 889239.3.1435_21.peg or 889239.3.447_17_20.peg or 889239.3.447_17_20.peg | -
prephenate dehydratase | H+ + Prephenate → CO2 + H2O + keto-phenylpyruvate | cytosol | 4.2.1.51 | 889239.3.446_10_13.peg | -
Phenylalanine Transaminase | 2-Oxoglutarate + L-phenylalanine ⇌ L-glutamate + keto-phenylpyruvate | cytosol | 2.6.1.1, 2.6.1.42, 2.6.1.5, 2.6.1.57, 2.6.1.58, 2.6.1.9 | 889239.3.1341_21.peg or 889239.3.1435_21.peg or 889239.3.447_17_20.peg or 889239.3.447_17_20.peg | -